One subsystem of Path2Models BMID000000142350, a genome-scale metabolic model of Megamonas hypermegale ART12/1: 1 reaction and 2 genes.
The model assigns no subsystems; reactions are grouped by the KEGG pathway of their KEGG reaction, so a group may be only a fragment of its pathway. Arrows are two-way because the pipeline did not curate directions.

1. R08034, EC 1.12.7.2, 1.12.99.6, 1.2.7.1, 1.2.7.4, 1.2.99.2, 2.1.1.245
   2,4-Diamino-6-nitrotoluene ⇌ 2,4-Diamino-6-hydroxylaminotoluene  (intracellular)
   Genes: MHY_25210 or MHY_06800

Subsystem: Nitrotoluene degradation